One subsystem of AGORA2 Salmonella enterica subsp enterica serovar Enteritidis str CVM N202, a genome-scale metabolic model of Salmonella enterica subsp enterica serovar Enteritidis str CVM N202, version 2.01: 30 reactions and 24 genes.

1. 3-deoxy-D-manno-octulosonic-acid 8-phosphate synthease, reversible, EC 2.5.1.55
   D-Arabinose 5-phosphate + Water + Phosphoenolpyruvate <=> 3-Deoxy-D-manno-octulosonate 8-phosphate + hydrogenphosphate  (cytosol)
   Genes: SEEEN202_RS30915

2. 3-deoxy-manno-octulosonate-8-phosphatase, EC 3.1.3.45
   Water + 3-Deoxy-D-manno-octulosonate 8-phosphate => 3-Deoxy-D-manno-2-octulosonate + hydrogenphosphate  (cytosol)
   Genes: SEEEN202_RS35285

3. 3-deoxy-manno-octulosonate cytidylyltransferase, EC 2.7.7.38
   CTP + 3-Deoxy-D-manno-2-octulosonate => CMP-3-deoxy-D-manno-octulosonate + Diphosphate  (cytosol)
   Genes: SEEEN202_RS40955

4. 3-deoxy-D-manno-octulosonic acid transferase, EC 2.4.99.13
   CMP-3-deoxy-D-manno-octulosonate + KDO-lipid IV(A) <=> CMP + proton + KDO(2)-lipid IV(A)  (cytosol)

5. Endotoxin Synthesis (lauroyl transferase), EC 2.3.1.-
   Dodecanoyl-ACP (n-C12:0ACP) + KDO(2)-lipid IV(A) => acyl carrier protein + KDO(2)-lipid IV(A) with laurate  (cytosol)
   Genes: SEEEN202_RS28075 or SEEEN202_RS42065 or SEEEN202_RS32815

6. Endotoxin Synthesis (myristoyl transferase), EC 2.3.1.-
   KDO(2)-lipid IV(A) with laurate + Myristoyl-ACP (n-C14:0ACP) => acyl carrier protein + KDO(2)-lipid (A)  (cytosol)

7. heptosyltransferase I (LPS core synthesis), EC 2.4.1.-
   ADP-L-glycero-D-manno-heptose + KDO(2)-lipid (A) => ADP + proton + heptosyl-kdo2-lipidA  (cytosol)
   Genes: SEEEN202_RS38005

8. heptosyltransferase II (LPS core synthesis), EC 2.4.1.-
   ADP-L-glycero-D-manno-heptose + heptosyl-kdo2-lipidA => ADP + proton + heptosyl-heptosyl-kdo2-lipidA  (cytosol)
   Genes: SEEEN202_RS38010

9. LPS heptose kinase I (LPS core synthesis), EC 2.7.1.166
   ATP + heptosyl-heptosyl-kdo2-lipidA => ADP + proton + phospho-heptosyl-heptosyl-kdo2-lipidA  (cytosol)
   Genes: SEEEN202_RS37960

10. heptosyltransferase III (LPS core synthesis), EC 2.4.1.-
   ADP-L-glycero-D-manno-heptose + phospho-heptosyl-heptosyl-kdo2-lipidA => ADP + proton + heptosyl-phospho-heptosyl-heptosyl-kdo2-lipidA  (cytosol)
   Genes: SEEEN202_RS37950

11. LPS heptose kinase II (LPS core synthesis), EC 2.7.1.167
   ATP + heptosyl-phospho-heptosyl-heptosyl-kdo2-lipidA => ADP + proton + phospho-heptosyl-phospho-heptosyl-heptosyl-kdo2-lipidA  (cytosol)
   Genes: SEEEN202_RS37985

12. 3-deoxy-D-manno-octulosonic acid transferase III (LPS core biosynthesis), EC 2.4.99.12
   CMP-3-deoxy-D-manno-octulosonate + phospho-heptosyl-phospho-heptosyl-heptosyl-kdo2-lipidA => CMP + proton + kdo-phospho-heptosyl-phospho-heptosyl-heptosyl-kdo2-lipidA  (cytosol)
   Genes: SEEEN202_RS37990

13. rhamnosyltransferase I (LPS core biosynthesis), EC 2.4.1.-
   dTDP-L-rhamnose + kdo-phospho-heptosyl-phospho-heptosyl-heptosyl-kdo2-lipidA => dTDP + proton + inner core oligosaccharide lipid A (E coli)  (cytosol)

14. glucosyltransferase I (LPS core synthesis), EC 2.4.1.-
   inner core oligosaccharide lipid A (E coli) + UDPglucose => glucosyl-inner core oligosaccharide lipid A + proton + UDP  (cytosol)
   Genes: SEEEN202_RS37955

15. galactosyltransferase I (LPS core synthesis), EC 2.4.1.-
   glucosyl-inner core oligosaccharide lipid A + UDPglucose => galactosyl-glucosyl-inner core oligosaccharide lipid A + proton + UDP  (cytosol)
   Genes: SEEEN202_RS37970

16. glucosyltransferase II (LPS core synthesis), EC 2.4.1.-
   galactosyl-glucosyl-inner core oligosaccharide lipid A + UDPglucose => glucosyl-galactosyl-glucosyl-inner core oligosaccharide lipid A + proton + UDP  (cytosol)
   Genes: SEEEN202_RS48385

17. glucosyltransferase III (LPS core synthesis), EC 2.4.1.-
   glucosyl-galactosyl-glucosyl-inner core oligosaccharide lipid A + UDPglucose => glucosyl-glucosyl-galactosyl-glucosyl-inner core oligosaccharide lipid A + proton + UDP  (cytosol)

18. heptosyltransferase IV (LPS core synthesis), EC 2.4.1.56
   ADP-L-glycero-D-manno-heptose + glucosyl-glucosyl-galactosyl-glucosyl-inner core oligosaccharide lipid A => ADP + core oligosaccharide lipid A + proton  (cytosol)
   Genes: SEEEN202_RS37995

19. 3-deoxy-D-manno-octulosonic acid transferase, EC 2.4.99.12
   CMP-3-deoxy-D-manno-octulosonate + 2,3,23-Tetrakis(beta-hydroxymyristoyl)-D-glucosaminyl-1,6-beta-D-glucosamine 1,4-bisphosphate => CMP + proton + KDO-lipid IV(A)  (cytosol)

20. sedoheptulose 7-phosphate isomerase (reversible), EC 5.3.1.-
   Sedoheptulose 7-phosphate <=> D-Glycero-D-manno-heptose 7-phosphate  (cytosol)

21. D-glycero-D-manno-heptose 7-phosphate kinase, EC 2.7.1.167, 2.7.7.70
   ATP + D-Glycero-D-manno-heptose 7-phosphate => ADP + D-Glycero-D-manno-heptose 1,7-bisphosphate + proton  (cytosol)

22. D-glycero-D-manno-heptose 1,7-bisphosphate phosphatase, EC 3.1.3.82, 3.1.3.83
   D-Glycero-D-manno-heptose 1,7-bisphosphate + Water => D-Glycero-D-manno-heptose 1-phosphate + hydrogenphosphate  (cytosol)
   Genes: SEEEN202_RS40820

23. D-glycero-D-manno-hepose 1-phosphate adenyltransferase, EC 2.7.1.167, 2.7.7.70
   ATP + D-Glycero-D-manno-heptose 1-phosphate + proton => ADP-D-glycero-D-manno-heptose + Diphosphate  (cytosol)

24. ADP-D-glycero-D-manno-heptose epimerase, EC 5.1.3.20
   ADP-D-glycero-D-manno-heptose => ADP-L-glycero-D-manno-heptose  (cytosol)
   Genes: SEEEN202_RS38015

25. dTDP-4-dehydrorhamnose reductase, reversible, EC 1.1.1.133
   dTDP-4-dehydro-6-deoxy-L-mannose(2-) + proton + Nicotinamide adenine dinucleotide phosphate - reduced <=> dTDP-L-rhamnose + Nicotinamide adenine dinucleotide phosphate  (cytosol)
   Genes: SEEEN202_RS38790

26. UDP-3-O-acetylglucosamine deacetylase, EC 3.5.1.108
   Water + UDP-3-O-(3-hydroxytetradecanoyl)-N-acetylglucosamine => Acetate + UDP-3-O-(3-hydroxytetradecanoyl)-D-glucosamine  (cytosol)
   Genes: SEEEN202_RS40230

27. UDP-3-O-(3-hydroxymyristoyl)glucosamine acyltransferase, EC 2.3.1.191
   (R)-3-Hydroxytetradecanoyl-[acyl-carrier protein] + UDP-3-O-(3-hydroxytetradecanoyl)-D-glucosamine => acyl carrier protein + proton + UDP-2,3-bis(3-hydroxytetradecanoyl)glucosamine  (cytosol)
   Genes: SEEEN202_RS40710

28. Lipid A disaccaride synthase, EC 2.4.1.182
   2,3-Bis(3-hydroxytetradecanoyl)-beta-D-glucosaminyl 1-phosphate + UDP-2,3-bis(3-hydroxytetradecanoyl)glucosamine => proton + Lipid A Disaccharide + UDP  (cytosol)
   Genes: SEEEN202_RS40725

29. Tetraacyldisaccharide 4kinase, EC 2.7.1.130
   ATP + Lipid A Disaccharide => ADP + proton + 2,3,23-Tetrakis(beta-hydroxymyristoyl)-D-glucosaminyl-1,6-beta-D-glucosamine 1,4-bisphosphate  (cytosol)
   Genes: SEEEN202_RS40940

30. UDP-sugar hydrolase, EC 3.6.1.45
   Water + UDP-2,3-bis(3-hydroxytetradecanoyl)glucosamine => 2 proton + 2,3-Bis(3-hydroxytetradecanoyl)-beta-D-glucosaminyl 1-phosphate + UMP  (cytosol)
   Genes: SEEEN202_RS44940

Subsystem: Lipopolysaccharide biosynthesis